One subsystem of Roseburia_intestinalis_L1_82_kbase_refined (hzauzqy/Exogenous-Nutrients), a genome-scale metabolic model of Roseburia intestinalis: 5 reactions and 7 genes.

1. 2-oxobutanoate:ferredoxin 2-oxidoreductase (CoA-propionylating)
   2-Oxobutanoate + CoA + Oxidized ferredoxin + H+ <-> CO2 + Reduced ferredoxin + Propanoyl-CoA  (cytosol)
   Genes: Roseburia_intestinalis_L1-82.fna_assembly.RAST.CDS.61 or Roseburia_intestinalis_L1-82.fna_assembly.RAST.CDS.60 or Roseburia_intestinalis_L1-82.fna_assembly.RAST.CDS.61 or Roseburia_intestinalis_L1-82.fna_assembly.RAST.CDS.60

2. Propionyl-CoA carboxylase, EC 6.4.1.3
   ATP + Bicarbonate + Propanoyl-CoA -> ADP + H+ + (S)-methylmalonyl-CoA(5-) + phosphate  (cytosol)
   Genes: Roseburia_intestinalis_L1-82.fna_assembly.RAST.CDS.2226

3. Phosphate acetyltransferase, EC 2.3.1.222, 2.3.1.8
   phosphate + Propanoyl-CoA -> CoA + Propanoyl phosphate  (cytosol)
   Genes: Roseburia_intestinalis_L1-82.fna_assembly.RAST.CDS.150

4. Acetoacetyl Coenzyme A:Acetate Coa-Transferase, EC 6.2.1.16
   Acetoacetate + ATP + CoA -> Acetoacetyl-CoA + AMP + Diphosphate  (cytosol)
   Genes: Roseburia_intestinalis_L1-82.fna_assembly.RAST.CDS.3723 or Roseburia_intestinalis_L1-82.fna_assembly.RAST.CDS.3722

5. 2-Oxobutanoate formate lyase, EC 2.3.1, 2.3.1.54
   2-Oxobutanoate + CoA -> Formate + Propanoyl-CoA  (cytosol)
   Genes: Roseburia_intestinalis_L1-82.fna_assembly.RAST.CDS.3524

Subsystem: Propanoate metabolism